One subsystem of AGORA2 Staphylococcus aureus PPUKM 377 2009, a genome-scale metabolic model of Staphylococcus aureus PPUKM 377 2009, version 2.01: 21 reactions and 25 genes.

1. aldehyde dehydrogenase (aminoacetaldehyde, nad[c]), EC 1.2.1.3
   Aminoacetaldehyde + H2O + NAD+ <=> Glycine + 2 H+ + NADH  (cytosol)
   Genes: C768_RS0109935 or C768_RS0109275
   MetaNetX MNXR27865

2. acetoin dehydrogenase, EC 1.1.1.5
   (R)-Acetoin + NAD+ => Diacetyl + H+ + NADH  (cytosol)
   Genes: C768_RS0100520
   MetaNetX MNXR15024

3. 2-Oxogluterate synthase, EC 1.2.4.2, 1.8.1.4, 2.3.1.61
   CO2 + NADH + Succinyl-CoA => 2-Oxoglutarate + CoA + NAD+  (cytosol)
   Genes: C768_RS0106680 or C768_RS0106675
   MetaNetX MNXR595

4. alcohol dehydrogenase (glycerol), EC 1.1.1.1
   D-Glyceraldehyde + H+ + NADH <=> Glycerol + NAD+  (cytosol)
   Genes: C768_RS0102820 or C768_RS0100625
   MetaNetX MNXR68334

5. Dihydroxyacetone phosphotransferase, EC 2.7.1.121
   glycerone + Phosphoenolpyruvate => Dihydroxyacetone phosphate + Pyruvate  (cytosol)
   Genes: C768_RS0103040 or C768_RS0103040 or C768_RS0103035 or C768_RS0103030
   MetaNetX MNXR1539

6. D-Lactate Dehydrogenase, EC 1.1.1.28
   D-lactate + NAD+ <=> H+ + NADH + Pyruvate  (cytosol)
   Genes: C768_RS0111910 or C768_RS0112085
   Rhea 16372; KEGG R00704; MetaNetX MNXR101037

7. pyruvate formate lyase, EC 2.3.1.54
   CoA + Pyruvate => Acetyl-CoA + Formate  (cytosol)
   Genes: C768_RS0101010 or C768_RS0101015
   MetaNetX MNXR4175

8. acetaldehyde dehydrogenase (acetylating), EC 1.2.1.10
   Acetaldehyde + CoA + NAD+ <=> Acetyl-CoA + H+ + NADH  (cytosol)
   Genes: C768_RS0100625
   MetaNetX MNXR353

9. Acetyl-CoA:carbon-dioxide ligase (ADP-forming), EC 6.4.1.2
   Acetyl-CoA + Carboxybiotin-carboxyl-carrier protein => Holocarboxylase (biotin covalent bound to Lys residue of apoC) + Malonyl-CoA  (cytosol)
   Genes: C768_RS0108090 and C768_RS0108095
   MetaNetX MNXR48676

10. phosphotransacetylase, EC 2.3.1.8
   Acetyl-CoA + phosphate <=> Acetyl phosphate + CoA  (cytosol)
   Genes: C768_RS0102735
   MetaNetX MNXR4502

11. acetate kinase, EC 2.7.2.1
   Acetate + ATP <=> Acetyl phosphate + ADP  (cytosol)
   Genes: C768_RS0108145
   MetaNetX MNXR390

12. acylphosphatase (2), EC 3.6.1.7
   Acetyl phosphate + H2O => Acetate + H+ + phosphate  (cytosol)
   Genes: C768_RS0106635
   MetaNetX MNXR461

13. pyruvate oxidase, EC 1.2.2.2
   H2O + Pyruvate + Ubiquinone-8 => Acetate + CO2 + Ubiquinol-8  (cytosol)
   Genes: C768_RS0111985 or C768_RS0111985
   MetaNetX MNXR55841

14. pyruvate decarboxylase, EC 4.1.1.1
   H+ + Pyruvate => Acetaldehyde + CO2  (cytosol)
   Genes: C768_RS0100820
   MetaNetX MNXR4550

15. D-Lactate dehydrogenase irreversible, EC 1.1.2.4, 1.1.2.5
   2 Ferricytochrome c + D-lactate => 2 Ferrocytochrome C + 2 H+ + Pyruvate  (cytosol)
   Genes: C768_RS0112085 or C768_RS0111910
   MetaNetX MNXR68632

16. Lactaldehyde Dehydrogenase, EC 1.2.1.22
   H2O + (S)-lactaldehyde + NAD+ => 2 H+ + L-lactate + NADH  (cytosol)
   Genes: C768_RS0100720
   Rhea 14280; KEGG R01446; MetaNetX MNXR101018

17. L-Lactate dehydrogenase, irreversible
   2 Ferricytochrome c + L-lactate => 2 Ferrocytochrome C + 2 H+ + Pyruvate  (cytosol)
   Genes: C768_RS0101085 or C768_RS0112305

18. L-Lactate dehydrogenase (ubiquinone), EC 1.1.2.3
   L-lactate + Ubiquinone-8 => Pyruvate + Ubiquinol-8  (cytosol)
   Genes: C768_RS0112305 or C768_RS0101085
   MetaNetX MNXR55668

19. L-Lactate dehydrogenase (menaquinone), EC 1.1.2.3
   L-lactate + Menaquinone 8 => Menaquinol 8 + Pyruvate  (cytosol)
   Genes: C768_RS0112305 or C768_RS0101085
   MetaNetX MNXR69304

20. D-lactate dehydrogenase, EC 1.1.2.4
   D-lactate + Ubiquinone-8 => Pyruvate + Ubiquinol-8  (cytosol)
   Genes: C768_RS0112085 or C768_RS0111910
   MetaNetX MNXR69308

21. Malic Enzyme (NADP), EC 1.1.1.40
   L-malate + NADP+ => CO2 + NADPH + Pyruvate  (cytosol)
   Genes: C768_RS0108100
   Rhea 18256; KEGG R00216; MetaNetX MNXR101443

Genes: C768_RS0109935, C768_RS0109275, C768_RS0100625, C768_RS0108090, C768_RS0108095, C768_RS0108145, C768_RS0100520, C768_RS0106635, C768_RS0106680, C768_RS0106675, C768_RS0102820, C768_RS0103040, C768_RS0103035, C768_RS0103030, C768_RS0112085, C768_RS0111910, C768_RS0100720, C768_RS0101085, C768_RS0112305, C768_RS0108100, C768_RS0101010, C768_RS0101015, C768_RS0111985, C768_RS0102735, C768_RS0100820

Subsystem: Pyruvate metabolism